Organism: Homo sapiens
Category: Metabolite Pathway / Metabolic

## Description
A triglyceride (TG, triacylglycerol, TAG, or triacylglyceride) is an ester derived from glycerol and three fatty acids. Triglycerides are the main constituents of body fat in humans and other animals, as well as vegetable fat. They are also present in the blood to enable the bidirectional transference of adipose fat and blood glucose from the liver, and are a major component of human skin oils. (Wikipedia) De novo biosynthesis of triglycerides is also known as the phosphatidic acid pathway, and it is mainly associated with the liver and adipose tissue. All membrane-localized enzymes are coloured dark green in the image. First, dihydroxyacetone phosphate (or glycerone phosphate) from glycolysis is used by the cytosolic enzyme glycerol-3-phosphate dehydrogenase [NAD(+)] to synthesize sn-glycerol 3-phosphate. Second, the mitochondrial outer membrane enzyme glycerol-3-phosphate acyltransferase esterifies an acyl-group to the sn-1 position of sn-glycerol 3-phosphate to form 1-acyl-sn-glycerol 3-phosphate (lysophosphatidic acid or LPA). The next three steps are localized to the endoplasmic reticulum membrane. The enzyme 1-acyl-sn-glycerol-3-phosphate acyltransferase converts LPA into phosphatidic acid (1,2-diacyl-sn-glycerol 3-phosphate) by esterifying an acyl-group to the sn-2 position of the glycerol backbone. Next, magnesium-dependent phosphatidate phosphatase catalyzes the conversion of phosphatidic acid into diacylglycerol. Last, the enzyme diacylglycerol O-acyltransferase synthesizes triacylglycerol from diacylglycerol and a fatty acyl-CoA.

## Reactions and transport
1. NADH + Dihydroxyacetone phosphate + Hydrogen Ion => NAD + Glycerol 3-phosphate; enzyme: Glycerol-3-phosphate dehydrogenase [NAD(+)], cytoplasmic (GPD1)
2. gamma-Linolenoyl-CoA + Glycerol 3-phosphate => Coenzyme A + LPA(18:3(6Z,9Z,12Z)/0:0); enzyme: Glycerol-3-phosphate acyltransferase 1, mitochondrial (GPAM)
3. Dihomo-gamma-Linolenoyl-CoA + LPA(18:3(6Z,9Z,12Z)/0:0) => Coenzyme A + PA(18:3(6Z,9Z,12Z)/20:3(8Z,11Z,14Z)); enzyme: 1-acyl-sn-glycerol-3-phosphate acyltransferase alpha (AGPAT1)
4. PA(18:3(6Z,9Z,12Z)/20:3(8Z,11Z,14Z)) + Water => DG(18:3(6Z,9Z,12Z)/20:3(8Z,11Z,14Z)/0:0) + Phosphate; enzyme: Phosphatidate phosphatase LPIN1 (LPIN1)
5. gamma-Linolenoyl-CoA + DG(18:3(6Z,9Z,12Z)/20:3(8Z,11Z,14Z)/0:0) => TG(18:3(6Z,9Z,12Z)/20:3(8Z,11Z,14Z)/18:3(6Z,9Z,12Z)) + Coenzyme A; enzyme: Diacylglycerol O-acyltransferase 1 (DGAT1)

## Linked pathways
Glycolysis via Dihydroxyacetone phosphate

## Proteins
Glycerol-3-phosphate acyltransferase 1, mitochondrial (GPAM, Q9HCL2); Glycerol-3-phosphate dehydrogenase [NAD(+)], cytoplasmic (GPD1, P21695); 1-acyl-sn-glycerol-3-phosphate acyltransferase alpha (AGPAT1, Q99943); Diacylglycerol O-acyltransferase 1 (DGAT1, O75907); Phosphatidate phosphatase LPIN1 (LPIN1, Q14693)

## Metabolites
Coenzyme A; DG(18:3(6Z,9Z,12Z)/20:3(8Z,11Z,14Z)/0:0); Dihomo-gamma-Linolenoyl-CoA; Dihydroxyacetone phosphate; Glycerol 3-phosphate; Hydrogen Ion; LPA(18:3(6Z,9Z,12Z)/0:0); NAD; NADH; PA(18:3(6Z,9Z,12Z)/20:3(8Z,11Z,14Z)); Phosphate; TG(18:3(6Z,9Z,12Z)/20:3(8Z,11Z,14Z)/18:3(6Z,9Z,12Z)); Water; gamma-Linolenoyl-CoA

## References
PMID 18238778, PMID 21873652, PMID 16214399, PMID 8944226, PMID 24549054, PMID 7772607, PMID 14702039, PMID 17974005

Pathway: De Novo Triacylglycerol Biosynthesis TG(18:3(6Z,9Z,12Z)/20:3(8Z,11Z,14Z)/18:3(6Z,9Z,12Z)) (SMP0033342, PW034244)